One subsystem of KBase model GCF_001543175.1, a genome-scale metabolic model of Aerococcus urinae: 7 reactions and 3 genes.
The model file names no subsystems; reactions are grouped by the subsystem or pathway that their identifiers have in BiGG, VMH, KEGG or MetaCyc, so a group may be only a fragment of its pathway.

reaction | equation | compartment | EC | gene rule | PMID
ATP:4-amino-5-hydroxymethyl-2-methylpyrimidine 5-phosphotransferase | ATP + Toxopyrimidine ⇌ ADP + H+ + 4-Amino-5-phosphomethyl-2-methylpyrimidine | cytosol | 2.7.1.49 | AWM73_RS00165 | -
ATP:4-amino-2-methyl-5-phosphomethylpyrimidine phosphotransferase | ATP + H+ + 4-Amino-5-phosphomethyl-2-methylpyrimidine ⇌ ADP + 4-Amino-2-methyl-5-diphosphomethylpyrimidine | cytosol | 2.7.4.7 | AWM73_RS00165 | -
2-methyl-4-amino-5-hydroxymethylpyrimidine-diphosphate:4-methyl-5-(2-phosphoethyl)-thiazole 2-methyl-4-aminopyridine-5-methenyltransferase | 4-Methyl-5--2-phosphoethyl-thiazole + 4-Amino-2-methyl-5-diphosphomethylpyrimidine ⇌ PPi + Thiamine phosphate | cytosol | 2.5.1.3 | AWM73_RS00165 | -
ATP:thiamin-phosphate phosphotransferase | ATP + H+ + Thiamine phosphate → ADP + TPP | cytosol | 2.7.4.16 | - | -
ATP:thiamine diphosphotransferase | ATP + Thiamin ⇌ AMP + TPP + H+ | cytosol | 2.7.6.2 | AWM73_RS02145 | -
ATP:4-methyl-5-(2-hydroxyethyl)-thiazole 2-phosphotransferase | ATP + 4-Methyl-5--2-hydroxyethyl-thiazole ⇌ ADP + H+ + 4-Methyl-5--2-phosphoethyl-thiazole | cytosol | 2.7.1.50 | thiM [AWM73_RS00160] | -
1-Deoxy-D-xylulose-5-phosphate pyruvate-lyase (carboxylating) | Pyruvate + H+ + Glyceraldehyde3-phosphate → CO2 + 1-deoxy-D-xylulose5-phosphate | cytosol | 2.2.1.7 | - | -

Subsystem: Thiamine metabolism